RA10 (SystemsBioinformatics/pub-data): crotonate fermentation (to acetate and cyclohexane carboxylate)
Organism: Pseudomonas putida KT2440
3 reactions and 5 genes.

reaction | equation | compartment | EC | gene rule | PMID
(S)-3-hydroxybutyryl-CoA dehydrogenase;hydroxybutyryl-coA dehydrogenase;(S)-3-hydroxybutanoyl-CoA dehydrogeanse | NAD+ + (S)-3-hydroxybutanoyl-CoA <=> acetoacetyl-CoA + NADH + H+ | system | 1.1.1.35 | PP_3755 | -
acetyl-CoA acetyltransferase;acetyl-CoA C-acetyltransferase;acetoacetyl-CoA beta-ketothiolase;acetoacetyl-CoA thiolase | 2 acetyl-CoA <=> acetoacetyl-CoA + CoA | system | 2.3.1.9 | PP_2215 or PP_3754 or PP_4636 | -
(S)-3-hydroxybutanoyl-CoA hydro-lyase (crotonoyl-CoA-forming);3-hydroxybutyryl-CoA dehydratase;crotonase;(S)-3-hydroxybutanoyl-CoA hydratase;crotonyl-CoA hydratase | (S)-3-hydroxybutanoyl-CoA <=> crotonyl-CoA + H2O | system | 4.2.1.150 | PP_3726 | -

Genes: PP_3755, PP_2215, PP_3754, PP_4636, PP_3726